# De Novo Triacylglycerol Biosynthesis TG(a-21:0/16:0/18:0) (SMP0106748, PW107789)

Organism: Rattus norvegicus
Category: Metabolic

## Summary
A triglyceride (TG, triacylglycerol, TAG, or triacylglyceride) is an ester derived from glycerol and three fatty acids. Triglycerides are the main constituents of body fat in humans and other animals, as well as vegetable fat. They are also present in the blood to enable the bidirectional transference of adipose fat and blood glucose from the liver, and are a major component of human skin oils (Wikipedia). De novo biosynthesis of triglycerides is also known as the phosphatidic acid pathway, and it is mainly associated with the liver and adipose tissue. All membrane-localized enzymes are coloured dark green in the image. First, dihydroxyacetone phosphate (or glycerone phosphate) from glycolysis is used by the cytosolic enzyme glycerol-3-phosphate dehydrogenase [NAD(+)] to synthesize sn-glycerol 3-phosphate. Second, the mitochondrial outer membrane enzyme glycerol-3-phosphate acyltransferase esterifies an acyl-group to the sn-1 position of sn-glycerol 3-phosphate to form 1-acyl-sn-glycerol 3-phosphate (lysophosphatidic acid or LPA). The next three steps are localized to the endoplasmic reticulum membrane. The enzyme 1-acyl-sn-glycerol-3-phosphate acyltransferase converts LPA into phosphatidic acid (1,2-diacyl-sn-glycerol 3-phosphate) by esterifying an acyl-group to the sn-2 position of the glycerol backbone. Next, magnesium-dependent phosphatidate phosphatase catalyzes the conversion of phosphatidic acid into diacylglycerol. Last, the enzyme diacylglycerol O-acyltransferase synthesizes triacylglycerol from diacylglycerol and a fatty acyl-CoA.

## Proteins
Glycerol-3-phosphate dehydrogenase [NAD(+)] (Gpd1l, D3ZAP9); Glycerol-3-phosphate acyltransferase 2, mitochondrial (Gpat2, D3ZI76); 1-acylglycerol-3-phosphate O-acyltransferase 1; Lipin 2; Diacylglycerol O-acyltransferase 1 (Dgat1, Q9ERM3)

## Metabolites
Anteisoheneicosanoyl-CoA; Coenzyme A; DG(a-21:0/16:0/0:0); Dihydroxyacetone phosphate; Glycerol 3-phosphate; Hydrogen Ion; LPA(a-21:0/0:0); NAD; NADH; PA(a-21:0/16:0); Palmityl-CoA; Phosphate; Stearoyl-CoA; TG(a-21:0/16:0/18:0); Water

## Reactions and transport
1. NADH + Dihydroxyacetone phosphate + Hydrogen Ion => NAD + Glycerol 3-phosphate; enzyme: Glycerol-3-phosphate dehydrogenase [NAD(+)], cytoplasmic (Gpd1l)
2. Anteisoheneicosanoyl-CoA + Glycerol 3-phosphate => Coenzyme A + LPA(a-21:0/0:0); enzyme: Glycerol-3-phosphate acyltransferase 2, mitochondrial (Gpat2)
3. Transport: LPA(a-21:0/0:0) [Mitochondrial Outer Membrane] => LPA(a-21:0/0:0) [Endoplasmic Reticulum Membrane]
4. Palmityl-CoA + LPA(a-21:0/0:0) => Coenzyme A + PA(a-21:0/16:0); enzyme: 1-acylglycerol-3-phosphate O-acyltransferase 1
5. Water + PA(a-21:0/16:0) => DG(a-21:0/16:0/0:0) + Phosphate; enzyme: Lipin 2
6. Stearoyl-CoA + DG(a-21:0/16:0/0:0) => Coenzyme A + TG(a-21:0/16:0/18:0); enzyme: Diacylglycerol O-acyltransferase (Dgat1)

## Linked pathways
Glycolysis via Dihydroxyacetone phosphate